Model Exported from COBRA Toolbox (hongzhonglu/yeast_GEM_multi_omics_analysis): Transport [c, v]
Organism: Saccharomyces cerevisiae S288C
45 reactions and 14 genes.

1. reduced glutathione via ABC system
   ATP + glutathione + H2O -> ADP + glutathione + H+ + phosphate  (cytoplasm)
   Genes: YCF1 [YDR135C]

2. glutathione transport
   glutathione (s_0750) <-> glutathione (s_0753)  (cytoplasm)
   Genes: YCF1 [YDR135C] or BPT1 [YLL015W]

3. glycogen vacuolar 'transport' via autophagy
   glycogen (s_0773) -> glycogen (s_0774)  (cytoplasm)

4. L-aspartate transport
   H+ (s_0802) + L-aspartate (s_0977) -> H+ (s_0794) + L-aspartate (s_0973)  (cytoplasm)
   Genes: AVT6 [YER119C]

5. L-cystine transport
   H+ (s_0802) + L-cystine (s_0985) -> H+ (s_0794) + L-cystine (s_0984)  (cytoplasm)
   Genes: ERS1 [YCR075C]

6. L-glutamate transport
   H+ (s_0802) + L-glutamate (s_0996) -> H+ (s_0794) + L-glutamate (s_0991)  (cytoplasm)
   Genes: AVT6 [YER119C]

7. putrescine transport
   H+ (s_0802) + putrescine (s_1389) <-> H+ (s_0794) + putrescine (s_1391)  (cytoplasm)
   Genes: TPO1 [YLL028W] or TPO4 [YOR273C]

8. spermidine transport
   H+ (s_0802) + spermidine (s_1439) <-> H+ (s_0794) + spermidine (s_1441)  (cytoplasm)
   Genes: TPO1 [YLL028W] or TPO4 [YOR273C]

9. spermine transport
   H+ (s_0802) + spermine (s_1442) <-> H+ (s_0794) + spermine (s_1444)  (cytoplasm)
   Genes: TPO2 [YGR138C] or TPO1 [YLL028W] or TPO4 [YOR273C] or TPO3 [YPR156C]

10. glucose transport, vacuolar
   D-glucose (s_0563) <-> D-glucose (s_0566)  (cytoplasm)
   Genes: VVS1 [YBR241C]

11. H+ diffusion
   H+ (s_0794) <-> H+ (s_0802)  (cytoplasm)

12. trehalose vacuolar transport
   trehalose (s_1520) <-> trehalose (s_1522)  (cytoplasm)

13. water diffusion
   H2O (s_0803) <-> H2O (s_0810)  (cytoplasm)

14. Probable metabolite transport protein YBR241C
   D-fructose (s_0553) <-> D-fructose (s_3779)  (cytoplasm)
   Genes: VVS1 [YBR241C]
   Note: added after new annotation (PR #142)

15. Probable metabolite transport protein YBR241C
   D-galactose (s_0558) <-> D-galactose (s_3780)  (cytoplasm)
   Genes: VVS1 [YBR241C]
   Note: added after new annotation (PR #142)

16. Calcium-transporting ATPase 2 (EC 3.6.3.8) (Vacuolar Ca(2+)-ATPase)
   H2O + Ca(2+) + ATP -> H+ + phosphate + Ca(2+) + ADP  (cytoplasm)
   Genes: PMC1 [YGL006W]
   Note: added after new annotation (PR #142)

17. L-alanyl-L-glutamate transport in via proton symport
   H+ (s_0794) + Ala-Glu (s_4038) <-> H+ (s_0802) + Ala-Glu (s_4039)  (cytoplasm)

18. Ala-Thr transport via proton symport
   H+ (s_0794) + Ala-Thr (s_4041) <-> H+ (s_0802) + Ala-Thr (s_4042)  (cytoplasm)
   Note: added after the Biolog update (PR #149); Ala-Thr_N Source

19. Gly-Met transport via proton symport
   H+ (s_0794) + Gly-Met (s_4086) <-> H+ (s_0802) + Gly-Met (s_4087)  (cytoplasm)

20. Gly-Gln transport via proton symport
   H+ (s_0794) + Gly-Gln (s_4057) <-> H+ (s_0802) + Gly-Gln (s_4058)  (cytoplasm)

21. Ala-Gln transport via proton symport
   H+ (s_0794) + Ala-Gln (s_4035) <-> H+ (s_0802) + Ala-Gln (s_4036)  (cytoplasm)

22. Ala-His transport via proton symport
   H+ (s_0794) + Ala-His (s_4051) <-> H+ (s_0802) + Ala-His (s_4052)  (cytoplasm)

23. ala-L-asp-L transport via proton symport
   H+ (s_0794) + Ala-Asp (s_4120) <-> H+ (s_0802) + Ala-Asp (s_4121)  (cytoplasm)

24. Gly-Glu transport via proton symport (cytosol to vacuole)
   H+ (s_0794) + Gly-Glu (s_4060) <-> H+ (s_0802) + Gly-Glu (s_4061)  (cytoplasm)
   Note: added after the Biolog update (PR #149); Gly-Glu_N Source

25. L-methionine transport, vacuoluar
   L-methionine (s_1029) <-> L-methionine (s_3758)  (cytoplasm)
   Note: added after the Biolog update (PR #149); L-methionine_N Source

26. L-threonine transport, vacuoluar
   L-threonine (s_1045) <-> L-threonine (s_4043)  (cytoplasm)
   Note: added after the Biolog update (PR #149); L-threonine_N Source

27. Met-Ala transport via proton symport (cytosol to vacuole)
   H+ (s_0794) + Met-Ala (s_4144) <-> H+ (s_0802) + Met-Ala (s_3757)  (cytoplasm)
   Note: added after the Biolog update (PR #149); Met-Ala_N Source

28. Ala-Leu transport via proton symport (cytosol to vacuole)
   H+ (s_0794) + Ala-Leu (s_4169) <-> H+ (s_0802) + Ala-Leu (s_3840)  (cytoplasm)
   Note: added after the Biolog update (PR #149); Ala-Leu_N Source

29. L-alanylglycine transport via proton antiport
   H+ (s_0794) + Ala-Gly (s_4171) <-> H+ (s_0802) + Ala-Gly (s_3838)  (cytoplasm)

30. Gly-Asn transport via proton symport
   H+ (s_0794) + Gly-Asn (s_4054) <-> H+ (s_0802) + Gly-Asn (s_4055)  (cytoplasm)
   Note: added after the Biolog update (PR #149); Gly-Asn_N Source

31. L-alanine transport in via proton symport
   H+ (s_0794) + L-alanine (s_0955) <-> H+ (s_0802) + L-alanine (s_3759)  (cytoplasm)

32. Glycine transport (vacuole)
   H+ (s_0794) + L-glycine (s_1003) <-> H+ (s_0802) + L-glycine (s_3839)  (cytoplasm)

33. ATP transport
   ATP (s_0434) + ADP (s_3883) <-> ADP (s_0394) + ATP (s_3881)  (cytoplasm)

34. D-mannose 6-phosphate transport
   D-mannose 6-phosphate (s_0574) <-> D-mannose 6-phosphate (s_3898)  (cytoplasm)

35. polyphosphate transport, v-c
   H+ (s_0802) + polyphosphate (s_4290) <-> H+ (s_0794) + polyphosphate (s_4018)  (cytoplasm)
   Note: Volatile esters and polyphosphate curation (PR #337)

36. L-asparagine transport
   H+ (s_0802) + L-asparagine (s_0969) -> H+ (s_0794) + L-asparagine (s_0972)  (cytoplasm)
   Genes: AVT1 [YJR001W]

37. L-aspartate transport
   H+ (s_0802) + L-asparagine (s_0972) -> H+ (s_0794) + L-asparagine (s_0969)  (cytoplasm)
   Genes: AVT3 [YKL146W] or AVT4 [YNL101W]

38. L-glutamine transport
   H+ (s_0802) + L-glutamine (s_0999) -> H+ (s_0794) + L-glutamine (s_1002)  (cytoplasm)
   Genes: AVT1 [YJR001W]

39. L-glutamine transport
   H+ (s_0802) + L-glutamine (s_1002) -> H+ (s_0794) + L-glutamine (s_0999)  (cytoplasm)
   Genes: AVT3 [YKL146W] or AVT4 [YNL101W]

40. L-isoleucine transport
   H+ (s_0802) + L-isoleucine (s_1016) -> H+ (s_0794) + L-isoleucine (s_1019)  (cytoplasm)
   Genes: AVT1 [YJR001W]

41. L-isoleucine transport
   H+ (s_0802) + L-isoleucine (s_1019) -> H+ (s_0794) + L-isoleucine (s_1016)  (cytoplasm)
   Genes: AVT3 [YKL146W] or AVT4 [YNL101W]

42. L-leucine transport, vacuoluar
   H+ (s_0802) + L-leucine (s_1021) -> H+ (s_0794) + L-leucine (s_1024)  (cytoplasm)
   Genes: AVT1 [YJR001W]

43. L-leucine transport, vacuoluar
   H+ (s_0802) + L-leucine (s_1024) -> H+ (s_0794) + L-leucine (s_1021)  (cytoplasm)
   Genes: AVT3 [YKL146W] or AVT4 [YNL101W]

44. L-tyrosine transport
   H+ (s_0802) + L-tyrosine (s_1051) -> H+ (s_0794) + L-tyrosine (s_1055)  (cytoplasm)
   Genes: VBA2 [YBR293W] or AVT1 [YJR001W]

45. L-tyrosine transport
   H+ (s_0802) + L-tyrosine (s_1055) -> H+ (s_0794) + L-tyrosine (s_1051)  (cytoplasm)
   Genes: AVT3 [YKL146W] or AVT4 [YNL101W]